Valine, leucine, and isoleucine metabolism in Bacillus mycoides AH621
Subsystem of AGORA2 Bacillus mycoides AH621, a genome-scale metabolic model of Bacillus mycoides AH621, version 2.01. It holds 46 reactions and 65 genes.

1. (S)-2-methylbutanoyl-CoA:enzyme N6-(dihydrolipoyl)lysine S-(2-methylbutanoyl)transferase, EC 2.3.1.168
   2-methylbutanoyl-CoA(4-) + dihydrolipoamide <-> S-(2-Methylbutanoyl)-dihydrolipoamide + Coenzyme A  (cytosol)
   Genes: BCERE0007_RS19450

2. 3-methylbutanoyl-CoA:enzyme N6-(dihydrolipoyl)lysine, EC 2.3.1.168
   dihydrolipoamide + Isovaleryl-CoA <-> S-(2-Methylbutanoyl)-dihydrolipoamide + Coenzyme A  (cytosol)
   Genes: BCERE0007_RS19450

3. LPAMMBT2, EC 1.2.4.4
   2-Methyl-1-hydroxybutyl-TPP + lipoamide <-> S-(2-Methylbutanoyl)-dihydrolipoamide + Thiamine diphosphate  (cytosol)
   Genes: BCERE0007_RS19445 and BCERE0007_RS19440

4. Branched-chain alpha-keto acid dehydrogenase, E1 component, beta subunit (EC 1.2.4.4)
   3-methyl-2-oxobutanoate + proton + Thiamine diphosphate -> 2-Methyl-1-hydroxypropyl-TPP + Carbon dioxide  (cytosol)
   Genes: BCERE0007_RS19440 and BCERE0007_RS19445

5. LPAMMPT, EC 1.2.4.4
   2-Methyl-1-hydroxypropyl-TPP + lipoamide <-> S-(2-Methylpropanoyl)-dihydrolipoamide + Thiamine diphosphate  (cytosol)
   Genes: BCERE0007_RS19445 and BCERE0007_RS19440

6. 2-methylpropanoyl-coa[c]:enzyme N6-(dihydrolipoyl)lysine, EC 2.3.1.168
   dihydrolipoamide + isobutyryl-CoA(4-) <-> S-(2-Methylpropanoyl)-dihydrolipoamide + Coenzyme A  (cytosol)
   Genes: BCERE0007_RS19450

7. 3 methyl 2 oxopentanoate decarboxylase, EC 1.2.4.4
   3-methyl-2-oxopentanoate + proton + Thiamine diphosphate -> 2-Methyl-1-hydroxybutyl-TPP + Carbon dioxide  (cytosol)
   Genes: BCERE0007_RS19445 and BCERE0007_RS19440

8. 4-methyl-2-oxopentanoate decarboxylase, EC 1.2.4.4
   4-methyl-2-oxopentanoate + proton + Thiamine diphosphate -> 3-Methyl-1-hydroxybutyl-TPP + Carbon dioxide  (cytosol)
   Genes: BCERE0007_RS19440 and BCERE0007_RS19445

9. LPAMMBT, EC 1.2.4.4
   3-Methyl-1-hydroxybutyl-TPP + lipoamide <-> S-(3-Methylbutanoyl)-dihydrolipoamide + Thiamine diphosphate  (cytosol)
   Genes: BCERE0007_RS19440 and BCERE0007_RS19445

10. (S)-2-Aceto-2-hydroxybutanoate pyruvate-lyase (carboxylating), EC 2.2.1.6
   2-Oxobutanoate + Hydroxy ethyl Thiamin diphosphate <-> (S)-2-Aceto-2-hydroxybutanoate + Thiamine diphosphate  (cytosol)
   Genes: 526972.3.2308_7.peg or 526972.3.2309_6.peg or 526972.3.2632_7.peg or 526972.3.2633_6.peg

11. (S)-2-Aceto-2-hydroxybutanoate isomerase, EC 1.1.1.86, 5.4.99.3
   (S)-2-Aceto-2-hydroxybutanoate <-> (R)-3-Hydroxy-3-methyl-2-oxopentanoate  (cytosol)
   Genes: (WP_002126277.1 or WP_002012152.1 or BCERE0007_RS06885 or BCERE0007_RS08445) or (BCERE0007_RS08445 or BCERE0007_RS06885 or WP_002126277.1 or WP_002012152.1)

12. (R)-2,3-Dihydroxy-3-methylpentanoate:NADP+ oxidoreductase, EC 1.1.1.86
   (R)-2,3-Dihydroxy-3-methylpentanoate + Nicotinamide adenine dinucleotide phosphate <-> (R)-3-Hydroxy-3-methyl-2-oxopentanoate + proton + Nicotinamide adenine dinucleotide phosphate - reduced  (cytosol)
   Genes: (WP_002012152.1 or WP_002126277.1 or BCERE0007_RS08445 or BCERE0007_RS06885) or (BCERE0007_RS06885 or BCERE0007_RS08445 or WP_002126277.1 or WP_002012152.1)

13. ketol-acid reductoisomerase (2-Acetolactate), EC 1.1.1.86
   (S)-2-Aceto-2-hydroxybutanoate + proton + Nicotinamide adenine dinucleotide phosphate - reduced <-> (R)-2,3-Dihydroxy-3-methylpentanoate + Nicotinamide adenine dinucleotide phosphate  (cytosol)
   Genes: 526972.3.2307.peg or 526972.3.2631.peg

14. Dihydroxy-acid dehydratase (2,3-dihydroxy-3-methylpentanoate), EC 4.2.1.9
   (R)-2,3-Dihydroxy-3-methylpentanoate -> 3-methyl-2-oxopentanoate + Water  (cytosol)
   Genes: 526972.3.2630.peg

15. Isoleucine Transaminase, EC 2.6.1.42
   2-Oxoglutarate + L-isoleucine <-> 3-methyl-2-oxopentanoate + L-glutamate  (cytosol)
   Genes: 526972.3.2310_18.peg or 526972.3.2634_18.peg

16. Leucine Transaminase, EC 2.6.1.42, 2.6.1.6, 2.6.1.67
   2-Oxoglutarate + L-leucine <-> 4-methyl-2-oxopentanoate + L-glutamate  (cytosol)
   Genes: 526972.3.2310_18.peg or 526972.3.2634_18.peg

17. Valine Transaminase, EC 2.6.1.42, 2.6.1.6
   2-Oxoglutarate + L-valine <-> 3-methyl-2-oxobutanoate + L-glutamate  (cytosol)
   Genes: 526972.3.2310_18.peg or 526972.3.2634_18.peg

18. 3-methyl-2-oxobutanoate synthase, EC 2.3.3.13, 4.1.3.12
   3-Carboxy-3-hydroxy-4-methylpentanoate + Coenzyme A + proton <-> 3-methyl-2-oxobutanoate + Acetyl-CoA + Water  (cytosol)
   Genes: 526972.3.2306.peg

19. Valine dehydrogenase (NAD+), EC 1.4.1.23
   Water + Nicotinamide adenine dinucleotide + L-valine <-> 3-methyl-2-oxobutanoate + proton + Nicotinamide adenine dinucleotide - reduced + Ammonium  (cytosol)
   Genes: 526972.3.5003.peg

20. pyruvatethiamin diphosphate acetaldehydetransferase, EC 2.2.1.6
   proton + Pyruvate + Thiamine diphosphate -> Carbon dioxide + Hydroxy ethyl Thiamin diphosphate  (cytosol)
   Genes: BCERE0007_RS12480 or ((BCERE0007_RS08455 or BCERE0007_RS06895 or BCERE0007_RS01780) and (BCERE0007_RS06890 or WP_000822948.1 or BCERE0007_RS08450)) or BCERE0007_RS04115 or (BCERE0007_RS18340 and BCERE0007_RS18345) or (WP_002125517.1 or WP_002011722.1 or WP_000392594.1) or BCERE0007_RS12480

21. 2-Acetolactate pyruvate-lyase (carboxylating), EC 2.2.1.6
   (S)-2-Acetolactate + Thiamine diphosphate <-> Hydroxy ethyl Thiamin diphosphate + Pyruvate  (cytosol)
   Genes: 526972.3.2308_7.peg or 526972.3.2309_6.peg or 526972.3.2632_7.peg or 526972.3.2633_6.peg

22. acetolactate synthase, EC 2.2.1.6
   proton + 2 Pyruvate -> (S)-2-Acetolactate + Carbon dioxide  (cytosol)
   Genes: WP_000392594.1 or WP_002125517.1 or WP_002011722.1

23. (S)-2-Acetolactate isomerase, EC 5.4.99.3, 1.1.1.86
   (S)-2-Acetolactate <-> 2-Oxo-3-hydroxyisovalerate  (cytosol)
   Genes: 526972.3.2307.peg or 526972.3.2631.peg

24. ketol-acid reductoisomerase (2,3-dihydroxy-3-methylbutanoate), EC 1.1.1.86
   (R)-2,3-Dihydroxy-3-methylbutanoate + Nicotinamide adenine dinucleotide phosphate <-> 2-Oxo-3-hydroxyisovalerate + proton + Nicotinamide adenine dinucleotide phosphate - reduced  (cytosol)
   Genes: 526972.3.2307.peg or 526972.3.2631.peg

25. ketol-acid reductoisomerase (2,3-dihydroxy-3-methylbutanoate), EC 1.1.1.86
   (R)-2,3-Dihydroxy-3-methylbutanoate + Nicotinamide adenine dinucleotide phosphate <-> (S)-2-Acetolactate + proton + Nicotinamide adenine dinucleotide phosphate - reduced  (cytosol)
   Genes: 526972.3.2307.peg or 526972.3.2631.peg

26. Lipoamide synthase, EC 1.2.4.1
   S-Acetyldihydrolipoamide + Thiamine diphosphate -> Hydroxy ethyl Thiamin diphosphate + lipoamide  (cytosol)
   Genes: BCERE0007_RS18345 and BCERE0007_RS18340

27. 3-hydroxyisobutyryl-CoA hydrolase, EC 3.1.2.4
   (S)-3-Hydroxyisobutyryl-CoA + Water -> 3-hydroxy-2-methylpropanoate + Coenzyme A + proton  (cytosol)
   Genes: (WP_002012745.1 or BCERE0007_RS10665) or (WP_002012745.1 or BCERE0007_RS10665)

28. 3 hydroxyisobutyrate dehydrogenase, EC 1.1.1.31
   3-hydroxy-2-methylpropanoate + Nicotinamide adenine dinucleotide -> 2-methyl-3-oxopropanoate + proton + Nicotinamide adenine dinucleotide - reduced  (cytosol)
   Genes: (BCERE0007_RS10650 or WP_002012741.1) or (WP_002015954.1 or BCERE0007_RS23175) or (WP_002012741.1 or BCERE0007_RS10650)

29. methylmalonate-semialdehyde dehydrogenase, EC 1.2.1.27
   2-methyl-3-oxopropanoate + Coenzyme A + Nicotinamide adenine dinucleotide -> Carbon dioxide + Nicotinamide adenine dinucleotide - reduced + Propanoyl-CoA  (cytosol)
   Genes: BCERE0007_RS26140 or BCERE0007_RS10655

30. (S)-2-methylbutanoyl-CoA:oxygen 2,3-oxidoreductase, EC 1.3.8.1
   2 2-methylbutanoyl-CoA(4-) + O2 -> 2 2-methylcrotonoyl-CoA(4-) + 2 Water  (cytosol)
   Genes: BCERE0007_RS23165 or BCERE0007_RS10645 or BCERE0007_RS24730 or BCERE0007_RS24725 or BCERE0007_RS13930

31. 3-Methylbutanoyl-CoA:(acceptor) 2,3-oxidoreductase, EC 1.3.8.4
   Flavin adenine dinucleotide oxidized + Isovaleryl-CoA <-> 3-methylbut-2-enoyl-CoA(4-) + Flavin adenine dinucleotide reduced  (cytosol)
   Genes: BCERE0007_RS27635

32. Methylcrotonyl-CoA carboxylase, EC 6.4.1.4
   3-methylbut-2-enoyl-CoA(4-) + ATP + Bicarbonate <-> trans-3-methylglutaconyl-CoA(5-) + ADP + proton + hydrogenphosphate  (cytosol)
   Genes: BCERE0007_RS27660 and BCERE0007_RS27640

33. (S)-3-Hydroxy-3-methylglutaryl-CoA hydro-lyase, EC 4.2.1.18
   Hydroxymethylglutaryl-CoA <-> trans-3-methylglutaconyl-CoA(5-) + Water  (cytosol)
   Genes: BCERE0007_RS27655 or BCERE0007_RS27655

34. acyl-CoA dehydrogenase (Isobutiryl-CoA), EC 1.3.8.1
   2 isobutyryl-CoA(4-) + O2 -> 2 2-Methylprop-2-enoyl-CoA + 2 Water  (cytosol)
   Genes: BCERE0007_RS13930 or BCERE0007_RS24725 or BCERE0007_RS24730 or BCERE0007_RS10645 or BCERE0007_RS23165

35. (2S)-alpha-Leucine 2,3-aminomutase
   L-leucine <-> (3R)-beta-Leucine  (cytosol)
   Genes: WP_002012768.1 or WP_002015812.1 or BCERE0007_RS22520

36. dihydroxy-acid dehydratase (2,3-dihydroxy-3-methylbutanoate), EC 4.2.1.9
   (R)-2,3-Dihydroxy-3-methylbutanoate -> 3-methyl-2-oxobutanoate + Water  (cytosol)
   Genes: 526972.3.2630.peg

37. (2R,3S)-3-methylmalate:NAD+ oxidoreductase
   D-erythro-3-Methylmalate + Nicotinamide adenine dinucleotide -> 2-Oxobutanoate + Carbon dioxide + Nicotinamide adenine dinucleotide - reduced  (cytosol)
   Genes: 526972.3.2305.peg

38. 3-isopropylmalate dehydrogenase (EC 1.1.1.85)
   3-Carboxy-2-hydroxy-4-methylpentanoate + Nicotinamide adenine dinucleotide <-> 3-Carboxy-4-methyl-2-oxopentanoate + proton + Nicotinamide adenine dinucleotide - reduced  (cytosol)
   Genes: 526972.3.2305.peg

39. 2-Oxo-4-methyl-3-carboxypentanoate decarboxylation, EC 1.1.1.85
   3-Carboxy-4-methyl-2-oxopentanoate + proton -> 4-methyl-2-oxopentanoate + Carbon dioxide  (cytosol)

40. 3-isopropylmalate dehydratase, EC 4.2.1.33
   3-Carboxy-2-hydroxy-4-methylpentanoate <-> 2-Isopropylmaleate + Water  (cytosol)
   Genes: 526972.3.2303_16.peg or 526972.3.2304_15.peg

41. 2-isopropylmalate hydratase, EC 4.2.1.33
   2-Isopropylmaleate + Water <-> 3-Carboxy-3-hydroxy-4-methylpentanoate  (cytosol)
   Genes: 526972.3.2303_16.peg or 526972.3.2304_15.peg

42. L-leucine:NAD+ oxidoreductase(deaminating) irreversible
   Water + L-leucine + Nicotinamide adenine dinucleotide -> 4-methyl-2-oxopentanoate + proton + Nicotinamide adenine dinucleotide - reduced + Ammonium  (cytosol)
   Genes: 526972.3.5003.peg

43. ile-L[c]:nad[c]+ oxidoreductase(deaminating) irreversible
   Water + L-isoleucine + Nicotinamide adenine dinucleotide -> 3-methyl-2-oxopentanoate + proton + Nicotinamide adenine dinucleotide - reduced + Ammonium  (cytosol)
   Genes: 526972.3.5003.peg

44. 2-Methylacetyl-CoA thiolase, EC 2.3.1.16
   2-methylacetoacetyl-CoA(4-) + Coenzyme A -> Acetyl-CoA + Propanoyl-CoA  (cytosol)
   Genes: BCERE0007_RS24740 or (BCERE0007_RS18445 or BCERE0007_RS16155 or BCERE0007_RS23170)

45. (2R,3S)-2-methylmalyl-CoA hydro-lyase (2-methylfumaryl-CoA-forming)
   L-erythro-3-Methylmalyl-CoA <-> Water + proton + Mesaconyl-CoA  (cytosol)
   Genes: WP_002013746.1 or WP_002015489.1 or WP_002088868.1 or WP_002012316.1 or WP_002010905.1 or WP_002015250.1 or BCERE0007_RS20740

46. methylmalonate-semialdehyde dehydrogenase (malonic semialdehyde), EC 1.2.1.27
   Coenzyme A + 3-oxopropanoate + Nicotinamide adenine dinucleotide -> Acetyl-CoA + Carbon dioxide + Nicotinamide adenine dinucleotide - reduced  (cytosol)
   Genes: BCERE0007_RS26140 or BCERE0007_RS10655

Genes: WP_002012152.1, WP_002126277.1, BCERE0007_RS08445, BCERE0007_RS06885, BCERE0007_RS19450, WP_002012745.1, BCERE0007_RS10665, BCERE0007_RS19440, BCERE0007_RS19445, 526972.3.2306.peg, 526972.3.2308_7.peg, 526972.3.2309_6.peg, 526972.3.2632_7.peg, 526972.3.2633_6.peg, WP_000392594.1, WP_002125517.1, WP_002011722.1, BCERE0007_RS12480, BCERE0007_RS08455, BCERE0007_RS06895, BCERE0007_RS01780, BCERE0007_RS06890, WP_000822948.1, BCERE0007_RS08450, BCERE0007_RS04115, BCERE0007_RS18340, BCERE0007_RS18345, BCERE0007_RS23165, BCERE0007_RS10645, BCERE0007_RS24730, BCERE0007_RS24725, BCERE0007_RS13930, BCERE0007_RS27635, 526972.3.2307.peg, 526972.3.2631.peg, WP_002012768.1, WP_002015812.1, BCERE0007_RS22520, 526972.3.2630.peg, BCERE0007_RS10650, WP_002012741.1, WP_002015954.1, BCERE0007_RS23175, 526972.3.2310_18.peg, 526972.3.2634_18.peg, 526972.3.2305.peg, 526972.3.2303_16.peg, 526972.3.2304_15.peg, 526972.3.5003.peg, BCERE0007_RS24740, BCERE0007_RS18445, BCERE0007_RS16155, BCERE0007_RS23170, BCERE0007_RS27660, BCERE0007_RS27640, BCERE0007_RS27655, WP_002013746.1, WP_002015489.1, WP_002088868.1, WP_002012316.1, WP_002010905.1, WP_002015250.1, BCERE0007_RS20740, BCERE0007_RS26140, BCERE0007_RS10655